One subsystem of Path2Models BMID000000141954, a genome-scale metabolic model of Salmonella typhimurium (strain 4/74): 1 reaction and 4 genes.
The model assigns no subsystems; reactions are grouped by the KEGG pathway of their KEGG reaction, so a group may be only a fragment of its pathway. Arrows are two-way because the pipeline did not curate directions.

reaction | equation | compartment | EC | gene rule | PMID
sedoheptulose-7-phosphate:D-glyceraldehyde-3-phosphate glycolaldehydetransferase | sedoheptulose 7-phosphate(2-) + 1-deoxy-1-imino-D-erythrose 4-phosphate ⇌ 3-amino-3-deoxy-D-fructose 6-phosphate + D-ribose 5-phosphate | intracellular | 2.2.1.-, 2.2.1.1 | STM474_2437 or STM474_2438 or STM474_2577 or STM474_3223 | -

Subsystem: Biosynthesis of ansamycins